One subsystem of Path2Models BMID000000141399, a genome-scale metabolic model of Dechloromonas aromatica (strain RCB): 28 reactions and 47 genes.
The model assigns no subsystems; reactions are grouped by the KEGG pathway of their KEGG reaction, so a group may be only a fragment of its pathway. Arrows are two-way because the pipeline did not curate directions.

- H2O + L-glutamine zwitterion + 5-phosphoribosyl diphosphate <=> diphosphate(3-) + 5-phosphonato-D-ribosylaminium(1-) + L-glutamate in the intracellular. 5-phosphoribosylamine:diphosphate phospho-alpha-D-ribosyltransferase (glutamate-amidating) (EC 2.4.2.14), encoded by Daro_0876 or MetaCyc_GI5B_910_MONOMER.
- H2O + 2 ATP + L-glutamine zwitterion + bicarbonate <=> 2 H(+) + carbamoyl phosphate(2-) + 2 ADP + L-glutamate + phosphate in the intracellular. hydrogen-carbonate:L-glutamine amido-ligase (ADP-forming, carbamate-phosphorylating) (EC 6.3.5.5), encoded by Daro_0938 or Daro_0939 or MetaCyc_GI5B_972_MONOMER or MetaCyc_GI5B_973_MONOMER.
- H(+) + N-carbamoyl-L-aspartate(2-) + phosphate <=> carbamoyl phosphate(2-) + L-aspartate(1-) in the intracellular. carbamoyl-phosphate:L-aspartate carbamoyltransferase (EC 2.1.3.2), encoded by Daro_3890 or MetaCyc_GI5B_3968_MONOMER.
- H(+) + IMP(2-) + L-aspartate(1-) + GTP <=> 2 H(+) + GDP(2-) + N(6)-(1,2-dicarboxylatoethyl)-AMP(4-) + phosphate in the intracellular. IMP:L-aspartate ligase (GDP-forming) (EC 6.3.4.4), encoded by Daro_2974 or MetaCyc_GI5B_3047_MONOMER.
- AMP + fumarate(2-) <=> N(6)-(1,2-dicarboxylatoethyl)-AMP(4-) in the intracellular. N6-(1,2-dicarboxyethyl)AMP AMP-lyase (fumarate-forming) (EC 4.3.2.2), encoded by Daro_3288 or MetaCyc_GI5B_3363_MONOMER.
- H2O + ATP + L-glutamine zwitterion + L-aspartate(1-) <=> H(+) + diphosphate(3-) + AMP + L-asparagine zwitterion + L-glutamate in the intracellular. L-aspartate:L-glutamine amido-ligase (AMP-forming) (EC 6.3.5.4), encoded by Daro_1275 or Daro_2408 or Daro_2428 or Daro_0217 or Daro_0218 or MetaCyc_GI5B_1318_MONOMER or MetaCyc_GI5B_2471_MONOMER or MetaCyc_GI5B_2491_MONOMER.
- H(+) + diphosphate(3-) + AMP + L-asparagine zwitterion <=> NH4(+) + ATP + L-aspartate(1-) in the intracellular. L-aspartate:ammonia ligase (AMP-forming) (EC 6.3.1.1, 6.3.5.4), encoded by Daro_1275 or Daro_2408 or Daro_2428 or MetaCyc_GI5B_1318_MONOMER or MetaCyc_GI5B_2471_MONOMER or MetaCyc_GI5B_2491_MONOMER.
- H2O + dioxygen + L-aspartate(1-) <=> NH4(+) + hydrogen peroxide + oxaloacetate in the intracellular. L-Aspartic acid:oxygen oxidoreductase (deaminating) (EC 1.4.3.15, 1.4.3.16, 1.4.3.2), encoded by Daro_2021.
- NH4(+) + fumarate(2-) <=> L-aspartate(1-) in the intracellular. L-Aspartate ammonia-lyase (EC 3.5.1.38, 4.3.1.1), encoded by Daro_0481 or MetaCyc_GI5B_496_MONOMER.
- H(+) + diphosphate(3-) + AMP + (N(omega)-L-arginino)succinate(1-) <=> L-citrulline zwitterion + ATP + L-aspartate(1-) in the intracellular. L-Citrulline:L-aspartate ligase (AMP-forming) (EC 6.3.4.5), encoded by Daro_3031 or MetaCyc_GI5B_3104_MONOMER.
- NH4(+) + L-aspartate(1-) <=> L-asparagine zwitterion + H2O in the intracellular. L-Asparagine amidohydrolase (EC 3.5.1.1, 3.5.1.38, 3.5.5.4), encoded by Daro_1275 or Daro_2408 or Daro_2428.
- pyruvate + L-aspartate(1-) <=> L-alanine zwitterion + oxaloacetate in the intracellular. L-alanine:oxaloacetate aminotransferase (EC 2.6.1.12), encoded by Daro_2145 or Daro_2387.
- pyruvate + L-glutamate <=> 2-oxoglutarate + L-alanine zwitterion in the intracellular. L-Alanine:2-oxoglutarate aminotransferase (EC 2.6.1.2), encoded by Daro_2387 or Daro_2145.
- H(+) + 2-oxoglutarate + L-glutamine zwitterion + NADPH <=> NADP(+) + 2 L-glutamate in the intracellular. L-Glutamate:NADP+ oxidoreductase (transaminating) (EC 1.4.1.13), encoded by Daro_0217 or Daro_0218 or Daro_2721 or Daro_1275 or Daro_2408 or Daro_2428.
- H(+) + NADH(2-) + 2-oxoglutarate + L-glutamine zwitterion <=> NAD(+) + 2 L-glutamate in the intracellular. L-glutamate:NAD+ oxidoreductase (transaminating) (EC 1.4.1.14), encoded by Daro_0217 or Daro_0218 or Daro_2721 or Daro_1275 or Daro_2408 or Daro_2428 or MetaCyc_GI5B_226_MONOMER or MetaCyc_GI5B_227_MONOMER.
- H2O + NAD(+) + L-glutamate <=> H(+) + NADH(2-) + NH4(+) + 2-oxoglutarate in the intracellular. L-glutamate:NAD+ oxidoreductase (deaminating) (EC 1.4.1.2, 1.4.1.3, 1.4.1.4), encoded by Daro_2721 or Daro_0217 or Daro_0218.
- H2O + NADP(+) + L-glutamate <=> H(+) + NH4(+) + 2-oxoglutarate + NADPH in the intracellular. L-Glutamate:NADP+ oxidoreductase (deaminating) (EC 1.4.1.13, 1.4.1.2, 1.4.1.3, 1.4.1.4), encoded by Daro_2721 or Daro_0217 or Daro_0218 or MetaCyc_GI5B_2790_MONOMER.
- oxaloacetate + L-glutamate <=> 2-oxoglutarate + L-aspartate(1-) in the intracellular. L-Aspartate:2-oxoglutarate aminotransferase (EC 2.6.1.1), encoded by Daro_2387 or MetaCyc_GI5B_2060_MONOMER.
- 4-oxobutanoate + L-glutamate <=> 4-aminobutanoate + 2-oxoglutarate in the intracellular. 4-aminobutanoate:2-oxoglutarate aminotransferase (EC 2.6.1.19), encoded by MetaCyc_GI5B_3106_MONOMER.
- H2O + L-alanine zwitterion + NAD(+) <=> H(+) + NADH(2-) + NH4(+) + pyruvate in the intracellular. L-Alanine:NAD+ oxidoreductase (deaminating) (EC 1.4.1.1), encoded by Daro_2145 or Daro_2387 or MetaCyc_GI5B_1548_MONOMER or MetaCyc_GI5B_3195_MONOMER or MetaCyc_GI5B_2207_MONOMER.
- 2 H(+) + NADH(2-) + succinate(2-) <=> 4-oxobutanoate + H2O + NAD(+) in the intracellular. Succinate-semialdehyde:NAD+ oxidoreductase (EC 1.2.1.16, 1.2.1.24), encoded by Daro_3748.
- 2 H(+) + succinate(2-) + NADPH <=> 4-oxobutanoate + H2O + NADP(+) in the intracellular. Succinate-semialdehyde:NADP+ oxidoreductase (EC 1.2.1.16, 1.2.1.79), encoded by Daro_3748 or MetaCyc_GI5B_3826_MONOMER.
- H(+) + L-glutamine zwitterion + ADP + phosphate <=> NH4(+) + ATP + L-glutamate in the intracellular. L-Glutamate:ammonia ligase (ADP-forming) (EC 6.3.1.2), encoded by Daro_0077 or Daro_3763 or MetaCyc_GI5B_83_MONOMER or MetaCyc_GI5B_3841_MONOMER.
- L-glutamine zwitterion + beta-D-fructofuranose 6-phosphate(2-) <=> 2-ammonio-2-deoxy-D-glucopyranose 6-phosphate(1-) + L-glutamate in the intracellular. L-glutamine:D-fructose-6-phosphate isomerase (deaminating) (EC 2.6.1.16), encoded by Daro_3931 or Daro_1847 or MetaCyc_GI5B_4009_MONOMER.
- H2O + L-glutamine zwitterion <=> NH4(+) + L-glutamate in the intracellular. L-Glutamine amidohydrolase (EC 1.4.1.13, 1.4.7.1, 3.5.1.2, 3.5.1.38, 4.3.3.6, 6.3.5.4, 6.3.5.5), encoded by Daro_0077 or Daro_3763 or MetaCyc_GI5B_972_MONOMER or MetaCyc_GI5B_1318_MONOMER or MetaCyc_GI5B_2471_MONOMER or MetaCyc_GI5B_973_MONOMER or MetaCyc_GI5B_2491_MONOMER.
- 3 H(+) + carbamoyl phosphate(2-) + 2 ADP + phosphate <=> CO(2) + NH4(+) + H2O + 2 ATP in the intracellular. Carbon-dioxide:ammonia ligase (ADP-forming,carbamate-phosphorylating) (EC 6.3.4.16), encoded by MetaCyc_GI5B_972_MONOMER.
- pyruvate + glycine <=> L-alanine zwitterion + glyoxylate in the intracellular. L-Alanine:glyoxylate aminotransferase (EC 2.6.1.44), encoded by Daro_2145 or Daro_2387.
- L-argininium(1+) + fumarate(2-) <=> (N(omega)-L-arginino)succinate(1-) in the intracellular. 2-(Nomega-L-arginino)succinate arginine-lyase (fumarate-forming) (EC 4.3.2.1), encoded by Daro_3681 or MetaCyc_GI5B_3757_MONOMER.

Genes: Daro_0876, MetaCyc_GI5B_910_MONOMER, Daro_3288, MetaCyc_GI5B_3363_MONOMER, Daro_2974, MetaCyc_GI5B_3047_MONOMER, Daro_0938, Daro_0939, MetaCyc_GI5B_972_MONOMER, MetaCyc_GI5B_973_MONOMER, Daro_3890, MetaCyc_GI5B_3968_MONOMER, Daro_1275, Daro_2408, Daro_2428, Daro_0217, Daro_0218, MetaCyc_GI5B_1318_MONOMER, MetaCyc_GI5B_2471_MONOMER, MetaCyc_GI5B_2491_MONOMER, Daro_2021, Daro_3031, MetaCyc_GI5B_3104_MONOMER, Daro_0481, MetaCyc_GI5B_496_MONOMER, Daro_3681, MetaCyc_GI5B_3757_MONOMER, Daro_2387, Daro_2145, MetaCyc_GI5B_1548_MONOMER, MetaCyc_GI5B_3195_MONOMER, MetaCyc_GI5B_2207_MONOMER, Daro_3748, MetaCyc_GI5B_3826_MONOMER, Daro_2721, MetaCyc_GI5B_226_MONOMER, MetaCyc_GI5B_227_MONOMER, MetaCyc_GI5B_2790_MONOMER, Daro_0077, Daro_3763, MetaCyc_GI5B_83_MONOMER, MetaCyc_GI5B_3841_MONOMER, Daro_3931, Daro_1847, MetaCyc_GI5B_4009_MONOMER, MetaCyc_GI5B_2060_MONOMER, MetaCyc_GI5B_3106_MONOMER

Subsystem: Alanine, aspartate and glutamate metabolism